One subsystem of Path2Models BMID000000142488, a genome-scale metabolic model of Thioalkalivibrio nitratireducens (strain DSM 14787 / UNIQEM 213 / ALEN2): 5 reactions and 5 genes.
The model assigns no subsystems; reactions are grouped by the KEGG pathway of their KEGG reaction, so a group may be only a fragment of its pathway. Arrows are two-way because the pipeline did not curate directions.

1. (S)-3-Hydroxybutanoyl-CoA hydro-lyase, EC 4.2.1.-, 4.2.1.116, 4.2.1.17, 4.2.1.55
   H2O + crotonoyl-CoA(4-) ⇌ (S)-3-hydroxybutanoyl-CoA(4-)  (intracellular)
   Genes: TVNIR_1036

2. (S)-3-Hydroxybutanoyl-CoA:NADP+ oxidoreductase, EC 1.1.1.157, 1.1.1.35
   H(+) + acetoacetyl-CoA(4-) + NADPH ⇌ (S)-3-hydroxybutanoyl-CoA(4-) + NADP(+)  (intracellular)
   Genes: TVNIR_1036

3. Acetyl-CoA:acetyl-CoA C-acetyltransferase, EC 2.3.1.16, 2.3.1.9
   CoA + acetoacetyl-CoA(4-) ⇌ 2 acetyl-CoA(4-)  (intracellular)
   Genes: TVNIR_1035 or TVNIR_1242

4. Protocatechuate:oxygen 3,4-oxidoreductase (decyclizing), EC 1.13.11.3
   2 H(+) + 3-carboxy-cis,cis-muconate(3-) ⇌ 3,4-dihydroxybenzoate + dioxygen  (intracellular)
   Genes: TVNIR_3275

5. benzene,NADH:oxygene 1,2-oxidoreductase, EC 1.14.12.3
   H(+) + NADH(2-) + benzene + dioxygen ⇌ cis-1,2-dihydrobenzene-1,2-diol + NAD(+)  (intracellular)
   Genes: TVNIR_1838

Subsystem: Benzoate degradation